KBase model GCF_000008165.1: Alternate Carbon Metabolism
Organism: Bacillus anthracis str. Sterne
7 reactions and 4 genes.
The model file names no subsystems; reactions are grouped by the subsystem or pathway that their identifiers have in BiGG, VMH, KEGG or MetaCyc, so a group may be only a fragment of its pathway.

reaction | equation | compartment | EC | gene rule | PMID
Lactose galactohydrolase | H2O + LACT ⇌ D-Glucose + Galactose | cytosol | 3.2.1.108, 3.2.1.23 | BAS0262 | -
Maltodextrin glucosidase (maltopentaose) | H2O + Maltopentaose ⇌ D-Glucose + Maltotetraose | cytosol | - | BAS3924 | -
Maltodextrin glucosidase (maltohexaose) | H2O + Maltohexaose ⇌ D-Glucose + Maltopentaose | cytosol | - | BAS3924 | -
Maltodextrin glucosidase (maltotetraose) | H2O + Maltotetraose ⇌ D-Glucose + Amylotriose | cytosol | - | BAS3924 | -
Maltodextrin glucosidase (maltoheptaose) | H2O + Maltoheptaose ⇌ D-Glucose + Maltohexaose | cytosol | - | BAS3924 | -
Acetyl-CoA:maltose O-acetyltransferase | Acetyl-CoA + Maltose → CoA + Acetyl-maltose | cytosol | 2.3.1.79 | BAS3155 | -
Arbutin 6-phosphate glucohydrolase | H2O + Arbutin-6P ⇌ D-glucose-6-phosphate + Quinol | cytosol | 3.2.1.86 | BAS5056 | -

Genes: BAS3924, BAS0262, BAS3155, BAS5056